iMM904 (cselig/COBRApy_tools): Folate Metabolism
Organism: Saccharomyces cerevisiae S288C
26 reactions and 21 genes.

- chorismate + L Glutamine => 4 amino 4 deoxychorismate + L Glutamate in the cytosol. 4 amino 4 deoxychorismate synthase (EC 2.6.1.85), encoded by ABZ1.
- 4 amino 4 deoxychorismate => 4 Aminobenzoate + H + Pyruvate in the cytosol. 4 aminobenzoate synthase (EC 4.1.3.38), encoded by ABZ2.
- ATP + Dihydropteroate + L Glutamate => ADP + 7 8 Dihydrofolate + H + Phosphate in the cytosol. dihydrofolate synthase (EC 6.3.2.12), no gene assigned.
- 7 8 Dihydrofolate + H + Nicotinamide adenine dinucleotide phosphate reduced => NADP+ + 5 6 7 8 Tetrahydrofolate in the cytosol. dihydrofolate reductase irreversible (EC 1.5.1.3), encoded by DFR1.
- ATP + Formate + 5 6 7 8 Tetrahydrofolate => 10 Formyltetrahydrofolate + ADP + Phosphate in the cytosol. formate tetrahydrofolate ligase (EC 6.3.4.3), encoded by ADE3.
- H2O + 5 10 Methenyltetrahydrofolate <=> 10 Formyltetrahydrofolate + H in the cytosol. methenyltetrahydrofolate cyclohydrolase (EC 3.5.4.9), encoded by ADE3.
- ATP + L Glutamate + 5 6 7 8 Tetrahydrofolate <=> ADP + H + Phosphate + Tetrahydrofolyl Glu 2 in the cytosol. TetrahydrofolateL glutamate gamma ligase ADP forming (EC 6.3.2.17), encoded by RMA1 or MET7 or FOL3.
- 7 8 Dihydrofolate + H + Nicotinamide adenine dinucleotide phosphate reduced => NADP+ + 5 6 7 8 Tetrahydrofolate in the mitochondria. dihydrofolate reductase mitochondrial (EC 1.5.1.3), encoded by DFR1.
- ATP + Formate + 5 6 7 8 Tetrahydrofolate => 10 Formyltetrahydrofolate + ADP + Phosphate in the mitochondria. formate tetrahydrofolate ligase mitochondrial irreversible (EC 6.3.4.3), encoded by MIS1.
- H2O + 5 10 Methenyltetrahydrofolate <=> 10 Formyltetrahydrofolate + H in the mitochondria. methenyltetrahydrifikate cyclohydrolase mitochondrial (EC 3.5.4.9), encoded by MIS1.
- Dihydroneopterin => 2 Amino 4 hydroxy 6 hydroxymethyl 7 8 dihydropteridine + Glycolaldehyde + H in the mitochondria. dihydroneopterin aldolase (EC 4.1.2.25), encoded by FOL1.
- 2 Amino 4 hydroxy 6 hydroxymethyl 7 8 dihydropteridine + 4 Aminobenzoate => Dihydropteroate + H2O in the mitochondria. dihydropteroate synthase mitochondrial (EC 2.5.1.15), encoded by FOL1.
- 2 Amino 4 hydroxy 6 hydroxymethyl 7 8 dihydropteridine + ATP => 2 Amino 4 hydroxy 6 hydroxymethyl 7 8 dihydropteridine diphosphate + AMP + H in the mitochondria. 2 amino 4 hydroxy 6 hydroxymethyldihydropteridine diphosphokinase mitochondrial (EC 2.7.6.3), encoded by FOL1.
- 2 Amino 4 hydroxy 6 hydroxymethyl 7 8 dihydropteridine diphosphate + 4 Aminobenzoate => Dihydropteroate + Diphosphate in the mitochondria. dihydropteroate synthase mitochondrial (EC 2.5.1.15), encoded by FOL1.
- 5 Formyltetrahydrofolate + ATP => ADP + 5 10 Methenyltetrahydrofolate + Phosphate in the cytosol. 5 formethyltetrahydrofolate cyclo ligase (EC 6.3.3.2), encoded by FAU1.
- 5 10 Methylenetetrahydrofolate + NADP+ <=> 5 10 Methenyltetrahydrofolate + Nicotinamide adenine dinucleotide phosphate reduced in the cytosol. methylenetetrahydrofolate dehydrogenase NADP (EC 1.5.1.5), encoded by ADE3.
- 5 Formyltetrahydrofolate + ATP + H2O => 10 Formyltetrahydrofolate + ADP + H + Phosphate in the cytosol. 5 Formyltetrahydrofolate10 Formyltetrahydrofolate isomerase, no gene assigned.
- GTP + H2O => 2 Amino 4 hydroxy 6 erythro 1 2 3 trihydroxypropyl dihydropteridine triphosphate + Formate + H in the cytosol. GTP cyclohydrolase I (EC 3.5.4.16), encoded by FOL2.
- 2 Amino 4 hydroxy 6 erythro 1 2 3 trihydroxypropyl dihydropteridine triphosphate + 3 H2O => Dihydroneopterin + 2 H + 3 Phosphate in the cytosol. alkaline phosphatase Dihydroneopterin (EC 3.1.3.1), encoded by PHO8.
- 2 Amino 4 hydroxy 6 erythro 1 2 3 trihydroxypropyl dihydropteridine triphosphate + H2O => Dihydroneopterin monophosphate + H + Diphosphate in the cytosol. Dihydroneopterin triphosphate pyrophosphatase (EC 3.6.1.67), no gene assigned.
- Dihydroneopterin monophosphate + H2O => Dihydroneopterin + Phosphate in the cytosol. Dihydroneopterin monophosphate dephosphorylase (EC 3.6.1, 3.6.1.-), encoded by GET3.
- 5 10 Methylenetetrahydrofolate + NAD+ => 5 10 Methenyltetrahydrofolate + Nicotinamide adenine dinucleotide reduced in the cytosol. methylenetetrahydrofolate dehydrogenase NAD (EC 1.5.1.5), encoded by MTD1.
- 5 10 Methylenetetrahydrofolate + NADP+ <=> 5 10 Methenyltetrahydrofolate + Nicotinamide adenine dinucleotide phosphate reduced in the mitochondria. methylenetetrahydrofolate dehydrogenase NADP mitochondrial (EC 1.5.1.5), encoded by MIS1.
- H2O + 5 10 Methenyltetrahydrofolate => 5 Formyltetrahydrofolate + H in the mitochondria. tetrahydrofolate aminomethyltransferase mitochondrial (EC 2.1.2.10), encoded by GCV1 and GCV2 and GCV3 and (PDB1 and PDA1).
- 5 Formyltetrahydrofolate + ATP => ADP + 5 10 Methenyltetrahydrofolate + Phosphate in the mitochondria. 5 formethyltetrahydrofolate cyclo ligase mitochondrial (EC 6.3.3.2), no gene assigned.
- 2 H + 5 10 Methylenetetrahydrofolate + Nicotinamide adenine dinucleotide phosphate reduced => 5 Methyltetrahydrofolate + NADP+ in the cytosol. 5 10 methylenetetrahydrofolatereductase NADPH (EC 1.5.1.20), encoded by MET12 or MET13.

Genes: ABZ2, ABZ1, PHO8, DFR1, FOL1, GET3, FAU1, ADE3, MIS1, FOL2, MTD1, MET12, MET13, GCV1, GCV2, GCV3, PDB1, PDA1, RMA1, MET7, FOL3